# Pinene, camphor and geraniol degradation - Sphingomonas sp. AAP5
KEGG pathway saap00907
Organism: Sphingomonas sp. AAP5 (Prokaryotes > Bacteria > Alphaproteobacteria > Sphingomonas)
The steps and any description are KEGG's general ones. This genome's genes are matched to them by orthology.
Class: Metabolism > Metabolism of terpenoids and polyketides

## Reactions
- 3-Hydroxy-3-(4-methylpent-3-en-1-yl)glutaryl-CoA => 7-Methyl-3-oxo-6-octenoyl-CoA. 3-Hydroxy-3-(4-methylpent-3-en-1-yl)glutaryl-CoA <=> 7-Methyl-3-oxo-6-octenoyl-CoA + Acetate (R08090, EC 4.1.3.4). Catalysed by hydroxymethylglutaryl-CoA lyase: E2E30_04630.
- 7-Methyl-3-oxo-6-octenoyl-CoA => 5-Methylhex-4-enoyl-CoA. 7-Methyl-3-oxo-6-octenoyl-CoA + CoA <=> 5-Methylhex-4-enoyl-CoA + Acetyl-CoA (R08091, EC 2.3.1.16). Catalysed by acetyl-CoA acyltransferase: E2E30_02665, E2E30_12045, E2E30_17975.
- (2E)-5-Methylhexa-2,4-dienoyl-CoA => 3-Hydroxy-5-methylhex-4-enoyl-CoA. (2E)-5-Methylhexa-2,4-dienoyl-CoA + H2O <=> 3-Hydroxy-5-methylhex-4-enoyl-CoA (R08093, EC 4.2.1.17). Catalysed by enoyl-CoA hydratase: E2E30_02465, E2E30_13020.
- 5-Methyl-3-oxo-4-hexenoyl-CoA => 3-Methylcrotonyl-CoA. 5-Methyl-3-oxo-4-hexenoyl-CoA + CoA <=> 3-Methylcrotonyl-CoA + Acetyl-CoA (R08095, EC 2.3.1.16). Catalysed by acetyl-CoA acyltransferase: E2E30_02665, E2E30_12045, E2E30_17975.
- cis-2-Methyl-5-isopropylhexa-2,5-dienoyl-CoA => 3-Hydroxy-2,6-dimethyl-5-methylene-heptanoyl-CoA. cis-2-Methyl-5-isopropylhexa-2,5-dienoyl-CoA + H2O <=> 3-Hydroxy-2,6-dimethyl-5-methylene-heptanoyl-CoA (R06411, EC 4.2.1.17). Catalysed by enoyl-CoA hydratase: E2E30_02465, E2E30_13020.
- trans-2-Methyl-5-isopropylhexa-2,5-dienoyl-CoA => 3-Hydroxy-2,6-dimethyl-5-methylene-heptanoyl-CoA. trans-2-Methyl-5-isopropylhexa-2,5-dienoyl-CoA + H2O <=> 3-Hydroxy-2,6-dimethyl-5-methylene-heptanoyl-CoA (R06412, EC 4.2.1.17). Catalysed by enoyl-CoA hydratase: E2E30_02465, E2E30_13020.
